Valine, leucine, and isoleucine metabolism in an organism or community that the file does not name
Subsystem of model_Bpertussis (BioSystemsUM/merlinv4_paper), a genome-scale metabolic model of an organism or community that the file does not name. It holds 12 reactions and 27 genes.
The model file names no subsystems; reactions are grouped by the subsystem or pathway that their identifiers have in BiGG, VMH, KEGG or MetaCyc, so a group may be only a fragment of its pathway.

1. 3c2hmp_c + nad_c → 3c4mop_c + h_c + nadh_c, EC 1.1.1.85
   Nicotinamide adenine dinucleotide + 3-Carboxy-2-hydroxy-4-methylpentanoate → 3-Carboxy-4-methyl-2-oxopentanoate + H+ + Nicotinamide adenine dinucleotide - reduced  (cytosol)
   Genes: BP1483 or BP2291 or BP2488

2. 3c2hmp_c ⇌ 2ippm_c + h2o_c, EC 4.2.1.33
   3-Carboxy-2-hydroxy-4-methylpentanoate ⇌ 2-Isopropylmaleate + H2O  (cytosol)
   Genes: BP1481 and BP1482 and BP1356

3. 2ippm_c + h2o_c ⇌ 3c3hmp_c, EC 4.2.1.33
   2-Isopropylmaleate + H2O ⇌ 3-Carboxy-3-hydroxy-4-methylpentanoate  (cytosol)
   Genes: BP1481 and BP1482 and BP1356

4. 23dhmp_c → 3mop_c + h2o_c, EC 4.2.1.9
   (R)-2,3-Dihydroxy-3-methylpentanoate → (S)-3-Methyl-2-oxopentanoate + H2O  (cytosol)
   Genes: BP3043 or BP0289

5. akg_c + ile__L_c ⇌ 3mop_c + glu__L_c, EC 2.6.1.42
   L-Isoleucine + 2-Oxoglutarate ⇌ (S)-3-Methyl-2-oxopentanoate + L-Glutamate  (cytosol)
   Genes: BP3398 or BP0769 or BP3571 or BP0103

6. 4mop_c + glu__L_c → akg_c + leu__L_c, EC 2.6.1.6, 2.6.1.42, 2.6.1.67
   L-Glutamate + 4-Methyl-2-oxopentanoate → L-Leucine + 2-Oxoglutarate  (cytosol)
   Genes: BP3398 or BP0769 or BP3571 or BP2858 or BP1795 or BP0103

7. akg_c + val__L_c ⇌ 3mob_c + glu__L_c, EC 2.6.1.6, 2.6.1.42
   L-Valine + 2-Oxoglutarate ⇌ 3-Methyl-2-oxobutanoate + L-Glutamate  (cytosol)
   Genes: BP3398 or BP0769 or BP3571 or BP0103

8. 3mob_c + accoa_c + h2o_c → 3c3hmp_c + coa_c + h_c, EC 2.3.3.13
   3-Methyl-2-oxobutanoate + H2O + Acetyl-CoA → H+ + Coenzyme A + 3-Carboxy-3-hydroxy-4-methylpentanoate  (cytosol)
   Genes: BP0131

9. 23dhmb_c → 3mob_c + h2o_c, EC 4.2.1.9
   (R)-2,3-Dihydroxy-3-methylbutanoate → 3-Methyl-2-oxobutanoate + H2O  (cytosol)
   Genes: BP3043 or BP0289

10. thr__L_c → 2obut_c + nh4_c, EC 4.3.1.19
   L-Threonine → 2-Oxobutanoate + Ammonium  (cytosol)
   Genes: BP3420 or BP0139 or BP1258

11. 2obut_c + h_c + pyr_c → 2ahbut_c + co2_c, EC 2.2.1.6
   H+ + 2-Oxobutanoate + Pyruvate → (S)-2-Aceto-2-hydroxybutanoate + CO2  (cytosol)
   Genes: BP0790 and BP1860 and BP3453 and BP1538 and BP0789 and BP0773 and BP0784 and BP0860 and BP0467

12. h_c + 2.0 pyr_c → alac__S_c + co2_c, EC 2.2.1.6
   H+ + 2 Pyruvate → (S)-2-Acetolactate + CO2  (cytosol)
   Genes: BP0790 and BP1860 and BP3453 and BP1538 and BP0789 and BP0773 and BP0784 and BP0860 and BP0467

Genes: BP0131, BP1483, BP2291, BP2488, BP1481, BP1482, BP1356, BP3398, BP0769, BP3571, BP0103, BP3043, BP0289, BP3420, BP0139, BP1258, BP2858, BP1795, BP0790, BP1860, BP3453, BP1538, BP0789, BP0773, BP0784, BP0860, BP0467